Valine, leucine, and isoleucine metabolism in Plasmodium knowlesi strain H
Subsystem of Plasmodium knowlesi strain H_GCF_000006355.2.faa (wupeng1998/PEAR), a genome-scale metabolic model of Plasmodium knowlesi strain H. It holds 19 reactions and 2 genes.
The model file names no subsystems; reactions are grouped by the subsystem or pathway that their identifiers have in BiGG, VMH, KEGG or MetaCyc, so a group may be only a fragment of its pathway.

reaction | equation | compartment | EC | gene rule | PMID
3HBCOAHL: 3-hydroxyisobutyryl-CoA hydrolase | (S)-3-Hydroxyisobutyryl-CoA + H2O → 3-Hydroxy-2-methylpropanoate + CoA + H+ | cytosol | 3.1.2.4 | XP_002262481.1 | -
ACOADH2: Acyl CoA dehydrogenase  isobutyryl CoA | 2 Isobutyryl-CoA + O2 → 2 2-Methylprop-2-enoyl-CoA + 2 H2O | cytosol | 1.3.99.2 | - | -
ILETA: Isoleucine transaminase | 2-Oxoglutarate + L-Isoleucine ⇌ (S)-3-Methyl-2-oxopentanoate + L-Glutamate | cytosol | 2.6.1.42 | XP_002260287.1 | -
LEUTA: Leucine transaminase | 2-Oxoglutarate + L-Leucine ⇌ 4-Methyl-2-oxopentanoate + L-Glutamate | cytosol | 2.6.1.42, 2.6.1.6, 2.6.1.67 | XP_002260287.1 | -
LLEUDr: L leucine dehydrogenase | H2O + L-Leucine + NAD+ ⇌ 4-Methyl-2-oxopentanoate + H+ + NADH + Ammonium | cytosol | 1.4.1.9 | - | -
VALTA: Valine transaminase | 2-Oxoglutarate + L-Valine ⇌ 3-Methyl-2-oxobutanoate + L-Glutamate | cytosol | 2.6.1.42, 2.6.1.6 | XP_002260287.1 | -
VALDHr: Valine dehydrogenase | H2O + NAD+ + L-Valine ⇌ 3-Methyl-2-oxobutanoate + H+ + NADH + Ammonium | cytosol | 1.4.1.23, 1.4.1.9 | - | -
IPPS: 2-isopropylmalate synthase | 3-Methyl-2-oxobutanoate + Acetyl-CoA + H2O → 3-Carboxy-3-hydroxy-4-methylpentanoate + CoA + H+ | cytosol | 2.3.3.13 | - | -
IPPMIb: 2-isopropylmalate hydratase | 2-Isopropylmaleate + H2O ⇌ 3-Carboxy-3-hydroxy-4-methylpentanoate | cytosol | 4.2.1.33 | - | -
MMSAD1: Methylmalonate semialdehyde dehydrogenase | 2-Methyl-3-oxopropanoate + CoA + NAD+ → CO2 + NADH + Propanoyl-CoA | cytosol | 1.2.1.27 | - | -
ACLS: Acetolactate synthase | H+ + 2 Pyruvate → (S)-2-Acetolactate + CO2 | cytosol | 2.2.1.6 | - | -
DHAD1: Dihydroxy-acid dehydratase (2,3-dihydroxy-3-methylbutanoate) | (R)-2,3-Dihydroxy-3-methylbutanoate → 3-Methyl-2-oxobutanoate + H2O | cytosol | 4.2.1.9 | - | -
IPMD: 3-isopropylmalate dehydrogenase | 3-Carboxy-2-hydroxy-4-methylpentanoate + NAD+ → 3-Carboxy-4-methyl-2-oxopentanoate + H+ + NADH | cytosol | 1.1.1.85 | - | -
OMCDC: 2-Oxo-4-methyl-3-carboxypentanoate decarboxylation | 3-Carboxy-4-methyl-2-oxopentanoate + H+ → 4-Methyl-2-oxopentanoate + CO2 | cytosol | 1.1.1.85 | - | -
IPPMIa: 3-isopropylmalate dehydratase | 3-Carboxy-2-hydroxy-4-methylpentanoate ⇌ 2-Isopropylmaleate + H2O | cytosol | 4.2.1.33 | - | -
THRD_L: L-threonine deaminase | L-Threonine → 2-Oxobutanoate + Ammonium | cytosol | 4.3.1.19 | - | -
ACHBS: 2-aceto-2-hydroxybutanoate synthase | 2-Oxobutanoate + H+ + Pyruvate → (S)-2-Aceto-2-hydroxybutanoate + CO2 | cytosol | 2.2.1.6 | - | -
KARA2: Ketol-acid reductoisomerase (2-Acetolactate) | (S)-2-Aceto-2-hydroxybutanoate + H+ + NADPH ⇌ (R)-2,3-Dihydroxy-3-methylpentanoate + NADP+ | cytosol | 1.1.1.86 | - | -
DHAD2: Dihydroxy-acid dehydratase (2,3-dihydroxy-3-methylpentanoate) | (R)-2,3-Dihydroxy-3-methylpentanoate → (S)-3-Methyl-2-oxopentanoate + H2O | cytosol | 4.2.1.9 | - | -